blankName (saracardoso/Metabolic_Models): Keratan sulfate degradation
Organism: Homo sapiens
76 reactions and 13 genes.

- H2O + keratan sulfate I → 6-deoxy-L-galactose + keratan sulfate I, degradation product 1 in the extracellular. MAR07373 (EC 3.2.1.51), encoded by FUCA2 or FUCA1.
- H2O + keratan sulfate I → 6-deoxy-L-galactose + keratan sulfate I, degradation product 1 in the lysosome. MAR07375 (EC 3.2.1.51), encoded by FUCA2 or FUCA1.
- H2O + keratan sulfate I, degradation product 1 → [protein]-L-asparagine + keratan sulfate I, degradation product 2 in the lysosome. MAR07376 (EC 3.5.1.26), encoded by AGA.
- H2O + keratan sulfate I, degradation product 2 → keratan sulfate I, degradation product 3 + N-acetylglucosamine in the lysosome. MAR07377 (EC 3.2.1.96), encoded by ENGASE.
- H2O + keratan sulfate I, degradation product 3 → keratan sulfate I, degradation product 4 + N-acetylneuraminate in the lysosome. MAR07378 (EC 3.1.6.4, 3.2.1.18, 3.2.1.23, 3.4.16.5), encoded by CTSA and GALNS and GLB1 and NEU1.
- H2O + keratan sulfate I, degradation product 4 → H+ + keratan sulfate I, degradation product 5 + sulfate in the lysosome. MAR07379 (EC 3.1.6.4, 3.2.1.18, 3.2.1.23, 3.4.16.5), encoded by CTSA and GALNS and GLB1 and NEU1.
- 2 H2O + keratan sulfate I, degradation product 5 → 2 galactose + keratan sulfate I, degradation product 6 in the lysosome. MAR07380 (EC 3.1.6.4, 3.2.1.18, 3.2.1.23, 3.4.16.5), encoded by CTSA and GALNS and GLB1 and NEU1.
- H2O + keratan sulfate I, degradation product 6 → H+ + keratan sulfate I, degradation product 7 + sulfate in the lysosome. MAR07381 (EC 3.1.6.14), encoded by GNS.
- 2 H2O + keratan sulfate I, degradation product 7 → keratan sulfate I, degradation product 8 + 2 N-acetylglucosamine in the lysosome. MAR07383 (EC 3.2.1.52), encoded by HEXB or HEXD or HEXA.
- H2O + keratan sulfate I, degradation product 8 → galactose + keratan sulfate I, degradation product 9 in the lysosome. MAR07384 (EC 3.1.6.4, 3.2.1.18, 3.2.1.23, 3.4.16.5), encoded by CTSA and GALNS and GLB1 and NEU1.
- H2O + keratan sulfate I, degradation product 9 → H+ + keratan sulfate I, degradation product 10 + sulfate in the lysosome. MAR07385 (EC 3.1.6.14), encoded by GNS.
- H2O + keratan sulfate I, degradation product 10 → keratan sulfate I, degradation product 11 + N-acetylglucosamine in the lysosome. MAR07386 (EC 3.2.1.52), encoded by HEXB or HEXD or HEXA.
- H2O + keratan sulfate I, degradation product 11 → galactose + keratan sulfate I, degradation product 12 in the lysosome. MAR07388 (EC 3.1.6.4, 3.2.1.18, 3.2.1.23, 3.4.16.5), encoded by CTSA and GALNS and GLB1 and NEU1.
- H2O + keratan sulfate I, degradation product 12 → H+ + keratan sulfate I, degradation product 13 + sulfate in the lysosome. MAR07389 (EC 3.1.6.14), encoded by GNS.
- H2O + keratan sulfate I, degradation product 13 → keratan sulfate I, degradation product 14 + N-acetylglucosamine in the lysosome. MAR07390 (EC 3.2.1.52), encoded by HEXB or HEXD or HEXA.
- H2O + keratan sulfate I, degradation product 14 → galactose + keratan sulfate I, degradation product 15 in the lysosome. MAR07392 (EC 3.1.6.4, 3.2.1.18, 3.2.1.23, 3.4.16.5), encoded by CTSA and GALNS and GLB1 and NEU1.
- H2O + keratan sulfate I, degradation product 15 → H+ + keratan sulfate I, degradation product 16 + sulfate in the lysosome. MAR07393 (EC 3.1.6.14), encoded by GNS.
- H2O + keratan sulfate I, degradation product 16 → keratan sulfate I, degradation product 17 + N-acetylglucosamine in the lysosome. MAR07394 (EC 3.2.1.52), encoded by HEXB or HEXD or HEXA.
- H2O + keratan sulfate I, degradation product 17 → galactose + keratan sulfate I, degradation product 18 in the lysosome. MAR07396 (EC 3.1.6.4, 3.2.1.18, 3.2.1.23, 3.4.16.5), encoded by CTSA and GALNS and GLB1 and NEU1.
- H2O + keratan sulfate I, degradation product 18 → H+ + keratan sulfate I, degradation product 19 + sulfate in the lysosome. MAR07397 (EC 3.1.6.14), encoded by GNS.
- H2O + keratan sulfate I, degradation product 19 → keratan sulfate I, degradation product 20 + N-acetylglucosamine in the lysosome. MAR07399 (EC 3.2.1.52), encoded by HEXB or HEXD or HEXA.
- H2O + keratan sulfate I, degradation product 20 → galactose + keratan sulfate I, degradation product 21 in the lysosome. MAR07400 (EC 3.1.6.4, 3.2.1.18, 3.2.1.23, 3.4.16.5), encoded by CTSA and GALNS and GLB1 and NEU1.
- H2O + keratan sulfate I, degradation product 21 → H+ + keratan sulfate I, degradation product 22 + sulfate in the lysosome. MAR07401 (EC 3.1.6.14), encoded by GNS.
- H2O + keratan sulfate I, degradation product 22 → keratan sulfate I, degradation product 23 + N-acetylglucosamine in the lysosome. MAR07402 (EC 3.2.1.52), encoded by HEXB or HEXD or HEXA.
- H2O + keratan sulfate I, degradation product 23 → galactose + keratan sulfate I, degradation product 24 in the lysosome. MAR07404 (EC 3.1.6.4, 3.2.1.18, 3.2.1.23, 3.4.16.5), encoded by CTSA and GALNS and GLB1 and NEU1.
- H2O + keratan sulfate I, degradation product 24 → H+ + keratan sulfate I, degradation product 25 + sulfate in the lysosome. MAR07405 (EC 3.1.6.14), encoded by GNS.
- H2O + keratan sulfate I, degradation product 25 → keratan sulfate I, degradation product 26 + N-acetylglucosamine in the lysosome. MAR07406 (EC 3.2.1.52), encoded by HEXB or HEXD or HEXA.
- H2O + keratan sulfate I, degradation product 26 → galactose + keratan sulfate I, degradation product 27 in the lysosome. MAR07408 (EC 3.1.6.4, 3.2.1.18, 3.2.1.23, 3.4.16.5), encoded by CTSA and GALNS and GLB1 and NEU1.
- H2O + keratan sulfate I, degradation product 27 → H+ + keratan sulfate I, degradation product 28 + sulfate in the lysosome. MAR07409 (EC 3.1.6.14), encoded by GNS.
- H2O + keratan sulfate I, degradation product 28 → keratan sulfate I, degradation product 29 + N-acetylglucosamine in the lysosome. MAR07410 (EC 3.2.1.52), encoded by HEXB or HEXD or HEXA.
- H2O + keratan sulfate I, degradation product 29 → galactose + keratan sulfate I, degradation product 30 in the lysosome. MAR07412 (EC 3.1.6.4, 3.2.1.18, 3.2.1.23, 3.4.16.5), encoded by CTSA and GALNS and GLB1 and NEU1.
- H2O + keratan sulfate I, degradation product 30 → H+ + keratan sulfate I, degradation product 31 + sulfate in the lysosome. MAR07413 (EC 3.1.6.14), encoded by GNS.
- H2O + keratan sulfate I, degradation product 31 → keratan sulfate I, degradation product 32 + N-acetylglucosamine in the lysosome. MAR07414 (EC 3.2.1.52), encoded by HEXB or HEXD or HEXA.
- H2O + keratan sulfate I, degradation product 32 → galactose + keratan sulfate I, degradation product 33 in the lysosome. MAR07416 (EC 3.1.6.4, 3.2.1.18, 3.2.1.23, 3.4.16.5), encoded by CTSA and GALNS and GLB1 and NEU1.
- H2O + keratan sulfate I, degradation product 33 → H+ + keratan sulfate I, degradation product 34 + sulfate in the lysosome. MAR07417 (EC 3.1.6.14), encoded by GNS.
- H2O + keratan sulfate I, degradation product 34 → keratan sulfate I, degradation product 35 + N-acetylglucosamine in the lysosome. MAR07419 (EC 3.2.1.52), encoded by HEXB or HEXD or HEXA.
- H2O + keratan sulfate I, degradation product 35 → galactose + keratan sulfate I, degradation product 36 in the lysosome. MAR07420 (EC 3.1.6.4, 3.2.1.18, 3.2.1.23, 3.4.16.5), encoded by CTSA and GALNS and GLB1 and NEU1.
- H2O + keratan sulfate I, degradation product 36 → H+ + keratan sulfate I, degradation product 37 + sulfate in the lysosome. MAR07421 (EC 3.1.6.14), encoded by GNS.
- H2O + keratan sulfate I, degradation product 37 → keratan sulfate I, degradation product 38 + N-acetylglucosamine in the lysosome. MAR07422 (EC 3.2.1.52), encoded by HEXB or HEXD or HEXA.
- H2O + keratan sulfate I, degradation product 38 → galactose + keratan sulfate I, degradation product 39 in the lysosome. MAR07424 (EC 3.1.6.4, 3.2.1.18, 3.2.1.23, 3.4.16.5), encoded by CTSA and GALNS and GLB1 and NEU1.
- H2O + keratan sulfate I, degradation product 39 → keratan sulfate I, degradation product 40 + N-acetylglucosamine in the lysosome. MAR07425 (EC 3.2.1.52), encoded by HEXB or HEXD or HEXA.
- H2O + keratan sulfate I, degradation product 40 → galactose + keratan sulfate I, degradation product 41 in the lysosome. MAR07426 (EC 3.1.6.4, 3.2.1.18, 3.2.1.23, 3.4.16.5), encoded by CTSA and GALNS and GLB1 and NEU1.
- H2O + keratan sulfate I, degradation product 41 → (alpha-D-mannosyl)2-beta-D-mannosyl-N-acetylglucosamine + N-acetylglucosamine in the lysosome. MAR07427 (EC 3.2.1.52), encoded by HEXB or HEXD or HEXA.
- 2 H2O + keratan sulfate I, degradation product 36 → H+ + keratan sulfate I, degradation product 38 + N-acetylglucosamine + sulfate in the lysosome. MAR07423 (EC 3.2.1.52), encoded by HEXB or HEXD or HEXA.
- 2 H2O + keratan sulfate I, degradation product 33 → H+ + keratan sulfate I, degradation product 35 + N-acetylglucosamine + sulfate in the lysosome. MAR07418 (EC 3.2.1.52), encoded by HEXB or HEXD or HEXA.
- 2 H2O + keratan sulfate I, degradation product 30 → H+ + keratan sulfate I, degradation product 32 + N-acetylglucosamine + sulfate in the lysosome. MAR07415 (EC 3.2.1.52), encoded by HEXB or HEXD or HEXA.
- 2 H2O + keratan sulfate I, degradation product 27 → H+ + keratan sulfate I, degradation product 29 + N-acetylglucosamine + sulfate in the lysosome. MAR07411 (EC 3.2.1.52), encoded by HEXB or HEXD or HEXA.
- 2 H2O + keratan sulfate I, degradation product 24 → H+ + keratan sulfate I, degradation product 26 + N-acetylglucosamine + sulfate in the lysosome. MAR07407 (EC 3.2.1.52), encoded by HEXB or HEXD or HEXA.
- 2 H2O + keratan sulfate I, degradation product 21 → H+ + keratan sulfate I, degradation product 23 + N-acetylglucosamine + sulfate in the lysosome. MAR07403 (EC 3.2.1.52), encoded by HEXB or HEXD or HEXA.
- 2 H2O + keratan sulfate I, degradation product 18 → H+ + keratan sulfate I, degradation product 20 + N-acetylglucosamine + sulfate in the lysosome. MAR07398 (EC 3.2.1.52), encoded by HEXB or HEXD or HEXA.
- 2 H2O + keratan sulfate I, degradation product 15 → H+ + keratan sulfate I, degradation product 17 + N-acetylglucosamine + sulfate in the lysosome. MAR07395 (EC 3.2.1.52), encoded by HEXB or HEXD or HEXA.
- 2 H2O + keratan sulfate I, degradation product 12 → H+ + keratan sulfate I, degradation product 14 + N-acetylglucosamine + sulfate in the lysosome. MAR07391 (EC 3.2.1.52), encoded by HEXB or HEXD or HEXA.
- 2 H2O + keratan sulfate I, degradation product 9 → H+ + keratan sulfate I, degradation product 11 + N-acetylglucosamine + sulfate in the lysosome. MAR07387 (EC 3.2.1.52), encoded by HEXB or HEXD or HEXA.
- 3 H2O + keratan sulfate I, degradation product 6 → H+ + keratan sulfate I, degradation product 8 + 2 N-acetylglucosamine + sulfate in the lysosome. MAR07382 (EC 3.2.1.52), encoded by HEXB or HEXD or HEXA.
- H2O + keratan sulfate II (core 2-linked) → keratan sulfate II (core 2-linked), degradation product 1 + N-acetylneuraminate in the lysosome. MAR07455 (EC 3.1.6.4, 3.2.1.18, 3.2.1.23, 3.4.16.5), encoded by CTSA and GALNS and GLB1 and NEU1.
- H2O + keratan sulfate II (core 2-linked), degradation product 1 → H+ + keratan sulfate II (core 2-linked), degradation product 2 + sulfate in the lysosome. MAR07456 (EC 3.1.6.4, 3.2.1.18, 3.2.1.23, 3.4.16.5), encoded by CTSA and GALNS and GLB1 and NEU1.
- 2 H2O + keratan sulfate II (core 2-linked), degradation product 2 → 2 galactose + keratan sulfate II (core 2-linked), degradation product 3 in the lysosome. MAR07457 (EC 3.1.6.4, 3.2.1.18, 3.2.1.23, 3.4.16.5), encoded by CTSA and GALNS and GLB1 and NEU1.
- H2O + keratan sulfate II (core 2-linked), degradation product 3 → H+ + keratan sulfate II (core 2-linked), degradation product 4 + sulfate in the lysosome. MAR07458 (EC 3.1.6.14), encoded by GNS.
- H2O + keratan sulfate II (core 2-linked), degradation product 4 → keratan sulfate II (core 2-linked), degradation product 5 + N-acetylglucosamine in the lysosome. MAR07460 (EC 3.2.1.52), encoded by HEXB or HEXD or HEXA.
- H2O + keratan sulfate II (core 2-linked), degradation product 5 → galactose + keratan sulfate II (core 2-linked), degradation product 6 in the lysosome. MAR07461 (EC 3.1.6.4, 3.2.1.18, 3.2.1.23, 3.4.16.5), encoded by CTSA and GALNS and GLB1 and NEU1.
- 2 H2O + keratan sulfate II (core 2-linked), degradation product 6 → H+ + keratan sulfate II (core 2-linked), degradation product 8 + N-acetylglucosamine + sulfate in the lysosome. MAR07462 (EC 3.2.1.52), encoded by HEXB or HEXD or HEXA.
- H2O + keratan sulfate II (core 2-linked), degradation product 8 → galactose + keratan sulfate II (core 2-linked), degradation product 9 in the lysosome. MAR07465 (EC 3.1.6.4, 3.2.1.18, 3.2.1.23, 3.4.16.5), encoded by CTSA and GALNS and GLB1 and NEU1.
- H2O + keratan sulfate II (core 2-linked), degradation product 9 → F1alpha + N-acetylglucosamine in the lysosome. MAR07466 (EC 3.2.1.52), encoded by HEXB or HEXD or HEXA.
- F1alpha + H2O → core 6 + galactose in the lysosome. MAR07467 (EC 3.1.6.4, 3.2.1.18, 3.2.1.23, 3.4.16.5), encoded by CTSA and GALNS and GLB1 and NEU1.
- core 6 + H2O → N-acetylglucosamine + Tn-antigen in the lysosome. MAR07468, no gene assigned.
- H+ + Tn-antigen + UDP → [protein]-L-serine + UDP-N-acetyl-D-galactosamine in the lysosome. MAR07469 (EC 3.2.1.49), encoded by NAGA.
- H+ + Tn-antigen + UDP → UDP-N-acetyl-D-galactosamine + Protein-Linked Serine Or Threonine Residue (O-Glycosylation Site) in the lysosome. N-Acetylgalactosaminidase, Alpha- (EC 3.2.1.49), encoded by NAGA. PMID 2174888, 2551294.
- H2O + keratan sulfate II (core 2-linked), degradation product 6 → H+ + keratan sulfate II (core 2-linked), degradation product 7 + sulfate in the lysosome. MAR07463 (EC 3.1.6.14), encoded by GNS.
- H2O + keratan sulfate II (core 2-linked), degradation product 7 → keratan sulfate II (core 2-linked), degradation product 8 + N-acetylglucosamine in the lysosome. MAR07464 (EC 3.2.1.52), encoded by HEXB or HEXD or HEXA.
- 2 H2O + keratan sulfate II (core 2-linked), degradation product 3 → H+ + keratan sulfate II (core 2-linked), degradation product 5 + N-acetylglucosamine + sulfate in the lysosome. MAR07459 (EC 3.2.1.52), encoded by HEXB or HEXD or HEXA.
- H2O + keratan sulfate II (core 4-linked) → keratan sulfate II (core 4-linked), degradation product 1 + N-acetylneuraminate in the lysosome. MAR07484 (EC 3.1.6.4, 3.2.1.18, 3.2.1.23, 3.4.16.5), encoded by CTSA and GALNS and GLB1 and NEU1.
- H2O + keratan sulfate II (core 4-linked), degradation product 1 → H+ + keratan sulfate II (core 4-linked), degradation product 2 + sulfate in the lysosome. MAR07485 (EC 3.1.6.4, 3.2.1.18, 3.2.1.23, 3.4.16.5), encoded by CTSA and GALNS and GLB1 and NEU1.
- 2 H2O + keratan sulfate II (core 4-linked), degradation product 2 → 2 galactose + keratan sulfate II (core 4-linked), degradation product 3 in the lysosome. MAR07486 (EC 3.1.6.4, 3.2.1.18, 3.2.1.23, 3.4.16.5), encoded by CTSA and GALNS and GLB1 and NEU1.
- H2O + keratan sulfate II (core 4-linked), degradation product 3 → H+ + keratan sulfate II (core 4-linked), degradation product 4 + sulfate in the lysosome. MAR07487 (EC 3.1.6.14), encoded by GNS.
- 2 H2O + keratan sulfate II (core 4-linked), degradation product 4 → keratan sulfate II (core 2-linked), degradation product 5 + 2 N-acetylglucosamine in the lysosome. MAR07489 (EC 3.2.1.52), encoded by HEXB or HEXD or HEXA.
- 3 H2O + keratan sulfate II (core 4-linked), degradation product 3 → H+ + keratan sulfate II (core 2-linked), degradation product 5 + 2 N-acetylglucosamine + sulfate in the lysosome. MAR07488 (EC 3.2.1.52), encoded by HEXB or HEXD or HEXA.